One subsystem of Bifidobacterium_longum_NCC2705_SEED_model (dengxiao01/model_contorl), a genome-scale metabolic model of Bifidobacterium longum NCC2705: 4 reactions and 5 genes.
The model file names no subsystems; reactions are grouped by the subsystem or pathway that their identifiers have in BiGG, VMH, KEGG or MetaCyc, so a group may be only a fragment of its pathway.

reaction | equation | compartment | EC | gene rule | PMID
mnxr100826c3 | 2-isopropylmaleate + H2O ⇌ (2S)-2-isopropylmalate | cytoplasm | 4.2.1.33 | peg.1194 and peg.1195 | -
mnxr100827c3 | 2-isopropylmaleate + H2O ⇌ (2R,3S)-3-isopropylmalate | cytoplasm | 4.2.1.33 | peg.1194 and peg.1195 | -
mnxr100878c3 | NADH + (2S)-2-isopropyl-3-oxosuccinate + H(+) ⇌ (2R,3S)-3-isopropylmalate + NAD(+) | cytoplasm | 1.1.1.85 | peg.1156 | -
mnxr190694c3 | (2S)-2-acetolactate + thiamine diphosphate ⇌ 2-(1-hydroxyethyl)thiamine diphosphate + pyruvate | cytoplasm | 2.2.1.6 | peg.269 and peg.270 | -

Subsystem: Amino acid metabolism: Valine, Leucine and Isoleucine biosynthesis